Halomonas_RAST (EnuhBlaise/Halomonas-elongata-Genome-Scale-Model): Energy Metabolism
Organism: an organism or community that the file does not name
3 reactions and 2 genes.
The model file names no subsystems; reactions are grouped by the subsystem or pathway that their identifiers have in BiGG, VMH, KEGG or MetaCyc, so a group may be only a fragment of its pathway.

reaction | equation | compartment | EC | gene rule | PMID
Menaquinone:FAD oxidoreductase | FADH2 + Menaquinone 8 → FAD + Menaquinol 8 | cytosol | - | fig_6666666_879901_peg_435 or (fig_6666666_879901_peg_435 and fig_6666666_879901_peg_436) | -
Quinon:iron(III) oxidoreductase | 2 Fe3+ [extracellular space] + Ubiquinol [cytosol] → 2 Fe2+ [extracellular space] + 2 H+ [extracellular space] + Ubiquinone [cytosol] | several | - | - | -
NAD:FAD oxidoreductase | FADH2 + 2 NAD+ + Ferredoxin (reduced form 4:2) ⇌ FAD + 2 NADH + Ferredoxin (oxidized form 4:2) | cytosol | - | fig_6666666_879901_peg_436 | -

Genes: fig_6666666_879901_peg_435, fig_6666666_879901_peg_436